A KEGG organism pathway
Organism: Hymenobacter sp. DG25B (Prokaryotes > Bacteria > Bacteroidota > Hymenobacter) (part 2 of 2)
Derived from the reference map by orthology, which does not show that the pathway is active here.

## Further reactions
- Acyl-carrier protein + Malonyl-CoA <=> Malonyl-[acyl-carrier protein]. Malonyl-CoA + Acyl-carrier protein <=> CoA + Malonyl-[acyl-carrier protein] (R01626, EC 2.3.1.39). Catalysed by [acyl-carrier-protein] S-malonyltransferase: PK28_06995.
- Acetyl-CoA <=> Malonyl-CoA. ATP + Acetyl-CoA + HCO3- <=> ADP + Orthophosphate + Malonyl-CoA (R00742, EC 6.4.1.2). Catalysed by acetyl-CoA carboxylase, biotin carboxylase subunit: PK28_09975, PK28_11310; acetyl-CoA carboxylase carboxyl transferase subunit alpha: PK28_10890; acetyl-CoA carboxylase biotin carboxyl carrier protein: PK28_11305.
- Acetate <=> Acetyl-CoA. ATP + Acetate + CoA <=> AMP + Diphosphate + Acetyl-CoA (R00235, EC 6.2.1.1). Catalysed by acetyl-CoA synthetase: PK28_09335.
- Propanoyl-CoA + Acetyl-CoA <=> 2-Methylacetoacetyl-CoA. Propanoyl-CoA + Acetyl-CoA <=> CoA + 2-Methylacetoacetyl-CoA (R00927, EC 2.3.1.16). Catalysed by acetyl-CoA acyltransferase: PK28_03840.
- cis-beta-D-Glucosyl-2-hydroxycinnamate <=> cis-2-Hydroxycinnamate. cis-beta-D-Glucosyl-2-hydroxycinnamate + H2O <=> cis-2-Hydroxycinnamate + D-Glucose (R04998, EC 3.2.1.21). Catalysed by beta-glucosidase: PK28_04950; beta-glucosidase: PK28_00850.
- Acetaldehyde <=> Acetate. Acetaldehyde + NADP+ + H2O <=> Acetate + NADPH + H+ (R00711, EC 1.2.1.-). Catalysed by aldehyde dehydrogenase: PK28_05235.
- Malonyl-CoA <=> Dodecanoyl-[acyl-carrier protein]. Malonyl-CoA + Acetyl-CoA <=> Dodecanoyl-[acyl-carrier protein] (R11671). Catalysed by 3-oxoacyl-[acyl-carrier protein] reductase: PK28_02670, PK28_06535, PK28_06560, PK28_08195; enoyl-[acyl-carrier protein] reductase I: PK28_05960; [acyl-carrier-protein] S-malonyltransferase: PK28_06995.
- L-Aspartate <=> Oxaloacetate. L-Aspartate + 2-Oxoglutarate <=> Oxaloacetate + L-Glutamate (R00355, EC 2.6.1.1). Catalysed by aspartate aminotransferase: PK28_04885, PK28_06475, PK28_09250, PK28_12245.
- Oxaloacetate <=> Phosphoenolpyruvate. ATP + Oxaloacetate <=> ADP + Phosphoenolpyruvate + CO2 (R00341, EC 4.1.1.49). Catalysed by phosphoenolpyruvate carboxykinase (ATP): PK28_10840.
- Pyruvate <=> Phosphoenolpyruvate. ATP + Pyruvate + H2O <=> AMP + Phosphoenolpyruvate + Orthophosphate (R00199, EC 2.7.9.2). Catalysed by pyruvate, water dikinase: PK28_06340.
- Pyruvate <=> Phosphoenolpyruvate. ATP + Pyruvate <=> ADP + Phosphoenolpyruvate (R00200, EC 2.7.1.40). Catalysed by pyruvate kinase: PK28_05555.
- Pyruvate <=> Acetyl-CoA. Pyruvate + CoA + NAD+ <=> Acetyl-CoA + CO2 + NADH + H+ (R00209, EC 1.2.1.104). Catalysed by pyruvate dehydrogenase E1 component subunit alpha: PK28_01945; pyruvate dehydrogenase E1 component subunit beta: PK28_08535; dihydrolipoyl dehydrogenase: PK28_00265; pyruvate dehydrogenase E2 component (dihydrolipoyllysine-residue acetyltransferase): PK28_12835.
- L-Tyrosine <=> 3-(4-Hydroxyphenyl)pyruvate. L-Tyrosine + 2-Oxoglutarate <=> 3-(4-Hydroxyphenyl)pyruvate + L-Glutamate (R00734, EC 2.6.1.1, 2.6.1.9). Catalysed by aspartate aminotransferase: PK28_04885, PK28_06475, PK28_09250, PK28_12245; histidinol-phosphate aminotransferase: PK28_10125.
- all-trans-Neurosporene <=> beta-Zeacarotene (R04801, EC 5.5.1.19). Catalysed by lycopene beta-cyclase: PK28_02805.
- Dimethylallyl diphosphate <=> tRNA containing 6-isopentenyladenosine. Dimethylallyl diphosphate + tRNA adenine <=> Diphosphate + tRNA containing 6-isopentenyladenosine (R01122, EC 2.5.1.75). Catalysed by tRNA dimethylallyltransferase: PK28_11650.
- Dimethylallyl diphosphate <=> 1-Hydroxy-2-methyl-2-butenyl 4-diphosphate. Dimethylallyl diphosphate + 2 Oxidized ferredoxin + H2O <=> 1-Hydroxy-2-methyl-2-butenyl 4-diphosphate + 2 Reduced ferredoxin + 2 H+ (R08210, EC 1.17.7.4). Catalysed by 4-hydroxy-3-methylbut-2-en-1-yl diphosphate reductase: PK28_05105, PK28_06815.
- L-Valine <=> 3-Methyl-2-oxobutanoic acid. L-Valine + H2O + NAD+ <=> 3-Methyl-2-oxobutanoic acid + Ammonia + NADH + H+ (R01434, EC 1.4.1.9). Catalysed by leucine dehydrogenase: PK28_02225.
- L-Isoleucine <=> (S)-3-Methyl-2-oxopentanoic acid. L-Isoleucine + NAD+ + H2O <=> (S)-3-Methyl-2-oxopentanoic acid + Ammonia + NADH + H+ (R02196, EC 1.4.1.9). Catalysed by leucine dehydrogenase: PK28_02225.
- 2-Oxoglutarate <=> Succinyl-CoA. 2-Oxoglutarate + CoA + NAD+ <=> Succinyl-CoA + CO2 + NADH + H+ (R08549, EC 1.2.1.105). Catalysed by 2-oxoglutarate dehydrogenase E1 component: PK28_00365; dihydrolipoyl dehydrogenase: PK28_00265; 2-oxoglutarate dehydrogenase E2 component (dihydrolipoamide succinyltransferase): PK28_00360, PK28_09180.
- N-Acetyl-L-glutamate <=> N-Acetyl-L-glutamate 5-phosphate. ATP + N-Acetyl-L-glutamate <=> ADP + N-Acetyl-L-glutamate 5-phosphate (R02649, EC 2.7.2.8). Catalysed by acetylglutamate kinase: PK28_05310.
- Uroporphyrinogen I <=> Coproporphyrinogen I. Uroporphyrinogen I <=> Coproporphyrinogen I + 4 CO2 (R04972, EC 4.1.1.37). Catalysed by uroporphyrinogen decarboxylase: hemE.
- Coproporphyrinogen III <=> Coproporphyrin III. Coproporphyrinogen III + 3 Oxygen <=> Coproporphyrin III + 3 Hydrogen peroxide (R04178, EC 1.3.3.15). Catalysed by protoporphyrinogen/coproporphyrinogen III oxidase: PK28_13140.
- Protoporphyrin <=> Magnesium protoporphyrin. ATP + Protoporphyrin + Magnesium cation + H2O <=> ADP + Orthophosphate + Magnesium protoporphyrin + 2 H+ (R03877, EC 6.6.1.1). Catalysed by magnesium chelatase subunit I: PK28_08950.
- Heme <=> Heme O. Heme + H2O + trans,trans-Farnesyl diphosphate <=> Heme O + Diphosphate (R07411, EC 2.5.1.141). Catalysed by heme o synthase: PK28_13830.
- Heme O <=> Heme A. Heme O + H2O + 2 Acceptor <=> Heme A + 2 Reduced acceptor (R07412, EC 1.17.99.9). Catalysed by heme a synthase: PK28_13835.
- 3-Phospho-D-glycerate <=> 3-Phospho-D-glyceroyl phosphate. ATP + 3-Phospho-D-glycerate <=> ADP + 3-Phospho-D-glyceroyl phosphate (R01512, EC 2.7.2.3). Catalysed by phosphoglycerate kinase: pgk (PK28_07395).
- 3-Phospho-D-glycerate <=> 3-Phosphonooxypyruvate. 3-Phospho-D-glycerate + NAD+ <=> 3-Phosphonooxypyruvate + NADH + H+ (R01513, EC 1.1.1.95). Catalysed by D-3-phosphoglycerate dehydrogenase / 2-oxoglutarate reductase: PK28_11255, PK28_13525.
- L-Serine <=> Pyruvate. L-Serine <=> Pyruvate + Ammonia (R00220, EC 4.3.1.17). Catalysed by L-serine dehydratase: PK28_03455, PK28_10370.
- O-Phospho-L-serine <=> 3-Phosphonooxypyruvate. O-Phospho-L-serine + 2-Oxoglutarate <=> 3-Phosphonooxypyruvate + L-Glutamate (R04173, EC 2.6.1.52). Catalysed by phosphoserine aminotransferase: PK28_09090.
- L-Serine <=> L-Cysteine. L-Serine + Hydrogen sulfide <=> L-Cysteine + H2O (R00891, EC 4.2.1.22). Catalysed by cystathionine beta-synthase: PK28_05075.
- L-Serine <=> L-Cystathionine. L-Serine + L-Homocysteine <=> L-Cystathionine + H2O (R01290, EC 4.2.1.22). Catalysed by cystathionine beta-synthase: PK28_05075.
- L-Homocysteine <=> L-Methionine. 5-Methyltetrahydrofolate + L-Homocysteine <=> Tetrahydrofolate + L-Methionine (R00946, EC 2.1.1.13). Catalysed by 5-methyltetrahydrofolate--homocysteine methyltransferase: PK28_00875.
- 2-Oxo-5-methylthiopentanoic acid <=> Homomethionine. 2-Oxo-5-methylthiopentanoic acid + L-Amino acid <=> Homomethionine + 2-Oxo acid (R08622, EC 2.6.1.-). Catalysed by branched-chain amino acid aminotransferase: PK28_10530, PK28_14065.
- 2-Phospho-D-glycerate <=> Phosphoenolpyruvate. 2-Phospho-D-glycerate <=> Phosphoenolpyruvate + H2O (R00658, EC 4.2.1.11). Catalysed by enolase 1/2/3: eno (PK28_15470).
- 2-Phospho-D-glycerate <=> 3-Phospho-D-glycerate (R01518, EC 5.4.2.12). Catalysed by 2,3-bisphosphoglycerate-independent phosphoglycerate mutase: PK28_01360.
- Ammonia <=> L-Glutamine. L-Glutamine + H2O <=> L-Glutamate + Ammonia (R00256, EC 6.3.5.5). Catalysed by carbamoyl-phosphate synthase large subunit: PK28_05280, PK28_11910; carbamoyl-phosphate synthase small subunit: PK28_05285, PK28_11905.
- L-Proline <=> (S)-1-Pyrroline-5-carboxylate. L-Proline + NAD+ <=> (S)-1-Pyrroline-5-carboxylate + NADH + H+ (R01248, EC 1.5.1.2). Catalysed by pyrroline-5-carboxylate reductase: PK28_09380.
- L-Proline <=> (S)-1-Pyrroline-5-carboxylate. L-Proline + NADP+ <=> (S)-1-Pyrroline-5-carboxylate + NADPH + H+ (R01251, EC 1.5.1.2). Catalysed by pyrroline-5-carboxylate reductase: PK28_09380.
- L-Proline <=> (S)-1-Pyrroline-5-carboxylate. L-Proline + Quinone <=> (S)-1-Pyrroline-5-carboxylate + Hydroquinone (R01253, EC 1.5.5.2). Catalysed by proline dehydrogenase: PK28_06055.
- CDP-diacylglycerol <=> Phosphatidylserine. CDP-diacylglycerol + L-Serine <=> CMP + Phosphatidylserine (R01800, EC 2.7.8.8). Catalysed by CDP-diacylglycerol---serine O-phosphatidyltransferase: PK28_04230.
- Phosphatidylserine <=> Phosphatidylethanolamine. Phosphatidylserine <=> Phosphatidylethanolamine + CO2 (R02055, EC 4.1.1.65). Catalysed by phosphatidylserine decarboxylase: PK28_02465.
- Phosphatidate <=> CDP-diacylglycerol. CTP + Phosphatidate <=> Diphosphate + CDP-diacylglycerol (R01799, EC 2.7.7.41). Catalysed by phosphatidate cytidylyltransferase: PK28_02455.
- 1,2-Diacyl-sn-glycerol <=> Phosphatidate. ATP + 1,2-Diacyl-sn-glycerol <=> ADP + Phosphatidate (R02240, EC 2.7.1.107). Catalysed by diacylglycerol kinase (ATP): PK28_01760.
- ADP <=> ATP. ATP + NDP <=> ADP + Nucleoside triphosphate (R00331, EC 2.7.4.6). Catalysed by nucleoside-diphosphate kinase: PK28_04420.
- L-Ornithine <=> L-Glutamate 5-semialdehyde. L-Ornithine + 2-Oxoglutarate <=> L-Glutamate 5-semialdehyde + L-Glutamate (R00667, EC 2.6.1.13). Catalysed by ornithine--oxo-acid transaminase: rocD (PK28_00675).
- N-Acetyl-L-glutamate 5-semialdehyde <=> N-Acetyl-L-glutamate 5-phosphate. N-Acetyl-L-glutamate 5-semialdehyde + Orthophosphate + NADP+ <=> N-Acetyl-L-glutamate 5-phosphate + NADPH + H+ (R03443, EC 1.2.1.38). Catalysed by N-acetyl-gamma-glutamyl-phosphate reductase: PK28_05295.
- S-Adenosylmethioninamine + Putrescine <=> Spermidine. S-Adenosylmethioninamine + Putrescine <=> 5'-Methylthioadenosine + Spermidine (R01920, EC 2.5.1.16). Catalysed by spermidine synthase: PK28_15920.
- sn-Glycerol 3-phosphate <=> Glycerone phosphate. sn-Glycerol 3-phosphate + NAD+ <=> Glycerone phosphate + NADH + H+ (R00842, EC 1.1.1.94). Catalysed by glycerol-3-phosphate dehydrogenase (NAD(P)+): PK28_10355.
- sn-Glycerol 3-phosphate <=> Glycerone phosphate. sn-Glycerol 3-phosphate + NADP+ <=> Glycerone phosphate + NADPH + H+ (R00844, EC 1.1.1.94). Catalysed by glycerol-3-phosphate dehydrogenase (NAD(P)+): PK28_10355.
- sn-Glycerol 3-phosphate <=> 1-Acyl-sn-glycerol 3-phosphate. Acyl phosphate + sn-Glycerol 3-phosphate <=> 1-Acyl-sn-glycerol 3-phosphate + Orthophosphate (R12241, EC 2.3.1.275). Catalysed by acyl phosphate:glycerol-3-phosphate acyltransferase: PK28_04020.
- D-Ribulose 5-phosphate <=> D-Xylulose 5-phosphate (R01529, EC 5.1.3.1). Catalysed by ribulose-phosphate 3-epimerase: PK28_10090.
- 2-Polyprenyl-6-methoxy-1,4-benzoquinone <=> 2-Polyprenyl-3-methyl-6-methoxy-1,4-benzoquinone. 2-Polyprenyl-6-methoxy-1,4-benzoquinone + S-Adenosyl-L-methionine <=> 2-Polyprenyl-3-methyl-6-methoxy-1,4-benzoquinone + S-Adenosyl-L-homocysteine (R08774). Catalysed by demethylmenaquinone methyltransferase / 2-methoxy-6-polyprenyl-1,4-benzoquinol methylase: PK28_09045.
- D-Fructose 6-phosphate <=> D-Fructose 1,6-bisphosphate. ATP + D-Fructose 6-phosphate <=> ADP + D-Fructose 1,6-bisphosphate (R00756, EC 2.7.1.11). Catalysed by 6-phosphofructokinase 1: PK28_11640; 6-phosphofructokinase 2: PK28_04755.
- D-Fructose 1,6-bisphosphate <=> Glycerone phosphate + D-Glyceraldehyde 3-phosphate (R01068, EC 4.1.2.13). Catalysed by fructose-bisphosphate aldolase, class II: PK28_05600; fructose-bisphosphate aldolase, class I: PK28_14605.
- D-Glyceraldehyde 3-phosphate <=> Glycerone phosphate (R01015, EC 5.3.1.1). Catalysed by triosephosphate isomerase (TIM): PK28_03995.
- D-Glyceraldehyde 3-phosphate <=> 3-Phospho-D-glyceroyl phosphate. D-Glyceraldehyde 3-phosphate + Orthophosphate + NAD+ <=> 3-Phospho-D-glyceroyl phosphate + NADH + H+ (R01061, EC 1.2.1.12). Catalysed by glyceraldehyde 3-phosphate dehydrogenase (phosphorylating): PK28_11420.
- D-Glyceraldehyde 3-phosphate + D-Fructose 6-phosphate <=> D-Erythrose 4-phosphate + D-Xylulose 5-phosphate. D-Fructose 6-phosphate + D-Glyceraldehyde 3-phosphate <=> D-Erythrose 4-phosphate + D-Xylulose 5-phosphate (R01067, EC 2.2.1.1). Catalysed by transketolase: PK28_11575, PK28_11590, PK28_16805.
- D-Glyceraldehyde 3-phosphate + Sedoheptulose 7-phosphate <=> D-Xylulose 5-phosphate + D-Ribose 5-phosphate. Sedoheptulose 7-phosphate + D-Glyceraldehyde 3-phosphate <=> D-Ribose 5-phosphate + D-Xylulose 5-phosphate (R01641, EC 2.2.1.1). Catalysed by transketolase: PK28_11575, PK28_11590, PK28_16805.
- D-Ribose 5-phosphate <=> 5-Phospho-alpha-D-ribose 1-diphosphate. ATP + D-Ribose 5-phosphate <=> AMP + 5-Phospho-alpha-D-ribose 1-diphosphate (R01049, EC 2.7.6.1). Catalysed by ribose-phosphate pyrophosphokinase: PK28_05460, PK28_11785.
- D-Ribose 5-phosphate <=> D-Ribulose 5-phosphate (R01056, EC 5.3.1.6). Catalysed by ribose 5-phosphate isomerase B: PK28_01575.
- D-Glyceraldehyde 3-phosphate + Sedoheptulose 7-phosphate <=> D-Erythrose 4-phosphate + D-Fructose 6-phosphate. Sedoheptulose 7-phosphate + D-Glyceraldehyde 3-phosphate <=> D-Erythrose 4-phosphate + D-Fructose 6-phosphate (R08575, EC 2.2.1.2). Catalysed by transaldolase: PK28_08375, PK28_16800.
- D-Fructose 6-phosphate <=> D-Fructose 1,6-bisphosphate. D-Fructose 1,6-bisphosphate + H2O <=> D-Fructose 6-phosphate + Orthophosphate (R00762, EC 3.1.3.11). Catalysed by fructose-1,6-bisphosphatase I: PK28_09020.
- 2-Oxoadipate <=> Glutaryl-CoA. 2-Oxoadipate + CoA + NAD+ <=> Glutaryl-CoA + CO2 + NADH + H+ (R01933, EC 1.2.1.-). Catalysed by dihydrolipoyl dehydrogenase: PK28_00265; 2-oxoglutarate dehydrogenase E2 component (dihydrolipoamide succinyltransferase): PK28_00360, PK28_09180.
- Glutaryl-CoA <=> Crotonoyl-CoA. Glutaryl-CoA + Electron-transferring flavoprotein <=> Crotonoyl-CoA + Reduced electron-transferring flavoprotein + CO2 (R02488, EC 1.3.8.6). Catalysed by glutaryl-CoA dehydrogenase: PK28_15055.
- Indole <=> L-Tryptophan. L-Serine + Indole <=> L-Tryptophan + H2O (R00674, EC 4.2.1.20). Catalysed by tryptophan synthase alpha chain: PK28_08135; tryptophan synthase beta chain: PK28_08130.
- L-Arginine <=> Urea + L-Ornithine. L-Arginine + H2O <=> L-Ornithine + Urea (R00551, EC 3.5.3.1). Catalysed by arginase: PK28_13125.
- L-Arginine <=> Agmatine. L-Arginine <=> Agmatine + CO2 (R00566, EC 4.1.1.19). Catalysed by arginine decarboxylase: PK28_13130.
- Agmatine <=> Putrescine. Agmatine + H2O <=> Putrescine + Urea (R01157, EC 3.5.3.11). Catalysed by agmatinase: PK28_08780.
- Propanoyl-CoA <=> (S)-Methylmalonyl-CoA. ATP + Propanoyl-CoA + HCO3- <=> ADP + Orthophosphate + (S)-Methylmalonyl-CoA (R01859, EC 6.4.1.3). Catalysed by propionyl-CoA carboxylase beta subunit: PK28_06090.
- Prephenate <=> 3-(4-Hydroxyphenyl)pyruvate. Prephenate + NAD+ <=> 3-(4-Hydroxyphenyl)pyruvate + CO2 + NADH + H+ (R01728, EC 1.3.1.12). Catalysed by prephenate dehydrogenase: PK28_01710.
- Isocitrate <=> 2-Oxoglutarate. Isocitrate + NAD+ <=> 2-Oxoglutarate + CO2 + NADH + H+ (R00709, EC 1.1.1.41). Catalysed by isocitrate dehydrogenase (NAD+): PK28_02240.
- Isocitrate <=> Oxalosuccinate. Isocitrate + NADP+ <=> Oxalosuccinate + NADPH + H+ (R01899, EC 1.1.1.42). Catalysed by isocitrate dehydrogenase: PK28_04925.
- Oxalosuccinate <=> 2-Oxoglutarate. Oxalosuccinate <=> 2-Oxoglutarate + CO2 (R00268, EC 1.1.1.42). Catalysed by isocitrate dehydrogenase: PK28_04925.
- (S)-Malate <=> Oxaloacetate. (S)-Malate + Quinone <=> Oxaloacetate + Hydroquinone (R00361, EC 1.1.5.4). Catalysed by malate dehydrogenase (quinone): PK28_12325.
- (S)-Malate <=> Fumarate. (S)-Malate <=> Fumarate + H2O (R01082, EC 4.2.1.2). Catalysed by fumarate hydratase, class II: fumC (PK28_01750).
- D-Glucose 1-phosphate <=> alpha-D-Glucose 6-phosphate (R00959, EC 5.4.2.2). Catalysed by phosphoglucomutase: PK28_12195.
- alpha-D-Glucose 6-phosphate <=> beta-D-Glucose 6-phosphate (R02739, EC 5.3.1.9). Catalysed by glucose/mannose-6-phosphate isomerase: PK28_03310.
- alpha-D-Glucose 6-phosphate <=> beta-D-Fructose 6-phosphate (R02740, EC 5.3.1.9). Catalysed by glucose/mannose-6-phosphate isomerase: PK28_03310.
- alpha-D-Glucose 6-phosphate <=> D-Fructose 6-phosphate (R13199, EC 5.3.1.9). Catalysed by glucose/mannose-6-phosphate isomerase: PK28_03310.
- D-Glucose 1-phosphate <=> D-Glucose 6-phosphate (R08639, EC 5.4.2.2). Catalysed by phosphoglucomutase: PK28_12195.
- D-Glucose 6-phosphate <=> D-Glucose. ATP + D-Glucose <=> ADP + D-Glucose 6-phosphate (R00299, EC 2.7.1.2). Catalysed by glucokinase: PK28_17700.
- D-Glucose 6-phosphate <=> D-Fructose 6-phosphate (R00771, EC 5.3.1.9). Catalysed by glucose/mannose-6-phosphate isomerase: PK28_03310.
- 1D-myo-Inositol 3-phosphate <=> myo-Inositol. 1D-myo-Inositol 3-phosphate + H2O <=> myo-Inositol + Orthophosphate (R01187, EC 3.1.3.25). Catalysed by myo-inositol-1(or 4)-monophosphatase: PK28_01640.
- Starch <=> D-Glucose 1-phosphate. Starch + Orthophosphate <=> Amylose + D-Glucose 1-phosphate (R02111, EC 2.4.1.1). Catalysed by glycogen phosphorylase: PK28_01460; 4-alpha-glucanotransferase: PK28_00900; pullulanase: PK28_00830.
- Starch <=> Maltose + Dextrin. Starch <=> Dextrin + Maltose (R02112, EC 3.2.1.1, 3.2.1.133). Catalysed by alpha-amylase: PK28_15425; cyclomaltodextrinase / maltogenic alpha-amylase / neopullulanase: PK28_17550.
- Maltodextrin <=> Maltose. Maltodextrin + H2O <=> Maltose (R11262, EC 3.2.1.1, 3.2.1.133). Catalysed by alpha-amylase: PK28_15425; cyclomaltodextrinase / maltogenic alpha-amylase / neopullulanase: PK28_17550.
- L-Homoserine <=> O-Succinyl-L-homoserine. Succinyl-CoA + L-Homoserine <=> CoA + O-Succinyl-L-homoserine (R01777, EC 2.3.1.46). Catalysed by homoserine O-acetyltransferase/O-succinyltransferase: PK28_16095.
- Succinate <=> Succinyl-CoA. ATP + Succinate + CoA <=> ADP + Orthophosphate + Succinyl-CoA (R00405, EC 6.2.1.5). Catalysed by succinyl-CoA synthetase alpha subunit: PK28_05070; succinyl-CoA synthetase beta subunit: sucC (PK28_07290).
- Succinate <=> Fumarate. Quinone + Succinate <=> Hydroquinone + Fumarate (R02164, EC 1.3.5.1). Catalysed by succinate dehydrogenase flavoprotein subunit: sdhA (PK28_06975); succinate dehydrogenase iron-sulfur subunit: PK28_06970; succinate dehydrogenase cytochrome b subunit: PK28_06980.
- L-Threonine <=> Glycine. L-Threonine <=> Glycine + Acetaldehyde (R00751, EC 4.1.2.48). Catalysed by threonine aldolase: PK28_12695.
- (3R,2'S)-Myxol 2'-alpha-L-fucoside <=> (3S,2'S)-4-Ketomyxol 2'-alpha-L-fucoside. (3R,2'S)-Myxol 2'-alpha-L-fucoside + 2 Reduced acceptor + 2 Oxygen <=> (3S,2'S)-4-Ketomyxol 2'-alpha-L-fucoside + 2 Acceptor + 3 H2O (R07557, EC 1.14.99.64). Catalysed by beta-carotene/zeaxanthin 4-ketolase: PK28_06820.
- Links Echinenone and 3'-Hydroxyechinenone. Echinenone + 2 Reduced ferredoxin + H+ + Oxygen <=> 3'-Hydroxyechinenone + 2 Oxidized ferredoxin + H2O (R07561, EC 1.14.15.24). Catalysed by beta-carotene 3-hydroxylase: PK28_06780.
- Links 3'-Hydroxyechinenone and Phoenicoxanthin. 3'-Hydroxyechinenone + 2 Reduced acceptor + 2 Oxygen <=> Phoenicoxanthin + 2 Acceptor + 3 H2O (R07566, EC 1.14.99.64). Catalysed by beta-carotene/zeaxanthin 4-ketolase: PK28_06820.
- Links 3'-Hydroxyechinenone and Adonixanthin. 3'-Hydroxyechinenone + 2 Reduced ferredoxin + H+ + Oxygen <=> Adonixanthin + 2 Oxidized ferredoxin + H2O (R07569, EC 1.14.15.24). Catalysed by beta-carotene 3-hydroxylase: PK28_06780.
- Adonixanthin <=> Astaxanthin. Adonixanthin + 2 Reduced acceptor + 2 Oxygen <=> Astaxanthin + 2 Acceptor + 3 H2O (R07573, EC 1.14.99.64). Catalysed by beta-carotene/zeaxanthin 4-ketolase: PK28_06820.
- Echinenone <=> 3-Hydroxyechinenone. Echinenone + 2 Reduced ferredoxin + H+ + Oxygen <=> 3-Hydroxyechinenone + 2 Oxidized ferredoxin + H2O (R07562, EC 1.14.15.24). Catalysed by beta-carotene 3-hydroxylase: PK28_06780.
- 3-Hydroxyechinenone <=> Phoenicoxanthin. 3-Hydroxyechinenone + 2 Reduced acceptor + 2 Oxygen <=> Phoenicoxanthin + 2 Acceptor + 3 H2O (R07567, EC 1.14.99.63). Catalysed by beta-carotene/zeaxanthin 4-ketolase: PK28_06820.
- 3-Hydroxyechinenone <=> Adonixanthin. 3-Hydroxyechinenone + 2 Reduced ferredoxin + H+ + Oxygen <=> Adonixanthin + 2 Oxidized ferredoxin + H2O (R07570, EC 1.14.15.24). Catalysed by beta-carotene 3-hydroxylase: PK28_06780.
- Zeaxanthin <=> Adonixanthin. Zeaxanthin + 2 Reduced acceptor + 2 Oxygen <=> Adonixanthin + 2 Acceptor + 3 H2O (R07571, EC 1.14.99.64). Catalysed by beta-carotene/zeaxanthin 4-ketolase: PK28_06820.
- Links beta-Cryptoxanthin and 3'-Hydroxyechinenone. beta-Cryptoxanthin + 2 Reduced acceptor + 2 Oxygen <=> 3'-Hydroxyechinenone + 2 Acceptor + 3 H2O (R07564, EC 1.14.99.63). Catalysed by beta-carotene/zeaxanthin 4-ketolase: PK28_06820.
- beta-Cryptoxanthin <=> 3-Hydroxyechinenone. beta-Cryptoxanthin + 2 Reduced acceptor + 2 Oxygen <=> 3-Hydroxyechinenone + 2 Acceptor + 3 H2O (R07565, EC 1.14.99.64). Catalysed by beta-carotene/zeaxanthin 4-ketolase: PK28_06820.
- Penicillin <=> 6-Aminopenicillanate. Penicillin + H2O <=> Carboxylate + 6-Aminopenicillanate (R02170, EC 3.5.1.11). Catalysed by penicillin G amidase: PK28_03010.
- Fe-coproporphyrin III <=> Coproporphyrin III. Fe-coproporphyrin III + 2 H+ <=> Coproporphyrin III + Fe2+ (R11329, EC 4.99.1.9). Catalysed by protoporphyrin/coproporphyrin ferrochelatase: PK28_03785.
- Aminofructose 6-phosphate <=> Iminoerythrose 4-phosphate. Aminofructose 6-phosphate + D-Ribose 5-phosphate <=> Iminoerythrose 4-phosphate + Sedoheptulose 7-phosphate (R06590, EC 2.2.1.1). Catalysed by transketolase: PK28_11575, PK28_11590, PK28_16805.
- 4,4'-Diaponeurosporene <=> 4,4'-Diaponeurosporenic acid. 4,4'-Diaponeurosporene + 3 Reduced acceptor + 3 Oxygen <=> 4,4'-Diaponeurosporenic acid + 3 Acceptor + 4 H2O (R07654). Catalysed by diapolycopene oxygenase: PK28_01500.
- 4,4'-Diapolycopene <=> 4,4'-Diapolycopenedial. 4,4'-Diapolycopene + 4 Reduced acceptor + 4 Oxygen <=> 4,4'-Diapolycopenedial + 4 Acceptor + 6 H2O (R09671, EC 1.14.99.44). Catalysed by diapolycopene oxygenase: PK28_01500.
- AMP <=> ADP. ATP + AMP <=> 2 ADP (R00127, EC 2.7.4.3). Catalysed by adenylate kinase: PK28_05815.
- IMP <=> 1-(5'-Phosphoribosyl)-5-formamido-4-imidazolecarboxamide. IMP + H2O <=> 1-(5'-Phosphoribosyl)-5-formamido-4-imidazolecarboxamide (R01127, EC 3.5.4.10). Catalysed by phosphoribosylaminoimidazolecarboxamide formyltransferase / IMP cyclohydrolase: PK28_04340.
- IMP <=> Xanthosine 5'-phosphate. IMP + NAD+ + H2O <=> Xanthosine 5'-phosphate + NADH + H+ (R01130, EC 1.1.1.205). Catalysed by IMP dehydrogenase: PK28_15105.
- Xanthosine 5'-phosphate <=> Xanthine. Xanthosine 5'-phosphate + Diphosphate <=> Xanthine + 5-Phospho-alpha-D-ribose 1-diphosphate (R02142, EC 2.4.2.8). Catalysed by hypoxanthine phosphoribosyltransferase: PK28_05810.
- Xanthosine 5'-phosphate <=> Xanthosine. Xanthosine 5'-phosphate + H2O <=> Xanthosine + Orthophosphate (R02719, EC 3.1.3.5). Catalysed by 5'-nucleotidase: PK28_14155.
- Xanthosine <=> Xanthine. Xanthosine + Orthophosphate <=> Xanthine + alpha-D-Ribose 1-phosphate (R02297, EC 2.4.2.1). Catalysed by purine-nucleoside phosphorylase: PK28_06610.
- L-Asparagine <=> L-Aspartate. L-Asparagine + H2O <=> L-Aspartate + Ammonia (R00485, EC 3.5.1.1). Catalysed by L-asparaginase: PK28_07865; L-asparaginase / beta-aspartyl-peptidase: PK28_14550.
- Sulfate <=> Adenylyl sulfate. ATP + Sulfate <=> Diphosphate + Adenylyl sulfate (R00529, EC 2.7.7.4). Catalysed by sulfate adenylyltransferase subunit 1: PK28_08435; sulfate adenylyltransferase subunit 2: PK28_08440.
- L-Asparagine <=> L-Aspartate. ATP + L-Aspartate + L-Glutamine + H2O <=> AMP + Diphosphate + L-Asparagine + L-Glutamate (R00578, EC 6.3.5.4). Catalysed by asparagine synthase (glutamine-hydrolysing): PK28_05750.
- N-Acetylornithine <=> L-Ornithine. N-Acetylornithine + H2O <=> Acetate + L-Ornithine (R00669, EC 3.5.1.16). Catalysed by acetylornithine deacetylase: PK28_05315.
- Ethanol <=> Acetaldehyde. Ethanol + NADP+ <=> Acetaldehyde + NADPH + H+ (R00746, EC 1.1.1.2). Catalysed by alcohol dehydrogenase (NADP+): PK28_04870.
- 5-Phosphoribosylamine <=> 5-Phospho-alpha-D-ribose 1-diphosphate. 5-Phosphoribosylamine + Diphosphate + L-Glutamate <=> L-Glutamine + 5-Phospho-alpha-D-ribose 1-diphosphate + H2O (R01072, EC 2.4.2.14). Catalysed by amidophosphoribosyltransferase: PK28_00040.
- L-Leucine <=> 4-Methyl-2-oxopentanoate. L-Leucine + H2O + NAD+ <=> 4-Methyl-2-oxopentanoate + Ammonia + NADH + H+ (R01088, EC 1.4.1.9). Catalysed by leucine dehydrogenase: PK28_02225.
- L-Leucine <=> 4-Methyl-2-oxopentanoate. L-Leucine + 2-Oxoglutarate <=> 4-Methyl-2-oxopentanoate + L-Glutamate (R01090, EC 2.6.1.42). Catalysed by branched-chain amino acid aminotransferase: PK28_10530, PK28_14065.
- alpha-D-Glucose <=> beta-D-Glucose (R01602, EC 5.1.3.3). Catalysed by aldose 1-epimerase: PK28_07025, PK28_16770.
- beta-D-Glucose <=> beta-D-Glucose 6-phosphate. ATP + beta-D-Glucose <=> ADP + beta-D-Glucose 6-phosphate (R01600, EC 2.7.1.2). Catalysed by glucokinase: PK28_17700.
- alpha-D-Glucose <=> alpha-D-Glucose 6-phosphate. ATP + alpha-D-Glucose <=> ADP + alpha-D-Glucose 6-phosphate (R01786, EC 2.7.1.2). Catalysed by glucokinase: PK28_17700.
- N-Acetylornithine <=> N-Acetyl-L-glutamate 5-semialdehyde. N-Acetylornithine + 2-Oxoglutarate <=> N-Acetyl-L-glutamate 5-semialdehyde + L-Glutamate (R02283, EC 2.6.1.11). Catalysed by acetylornithine/N-succinyldiaminopimelate aminotransferase: PK28_05290.
- Prunasin <=> Mandelonitrile. Prunasin + H2O <=> Mandelonitrile + D-Glucose (R02558, EC 3.2.1.21). Catalysed by beta-glucosidase: PK28_04950; beta-glucosidase: PK28_00850.
- Long-chain acyl-CoA <=> Long-chain alcohol. Long-chain acyl-CoA + 2 NADPH + 2 H+ <=> Long-chain alcohol + 2 NADP+ + CoA (R10104, EC 1.2.1.84). Catalysed by alcohol-forming fatty acyl-CoA reductase: PK28_00775.
- Prunasin <=> Amygdalin. Prunasin + D-Glucose <=> Amygdalin + H2O (R02985, EC 3.2.1.21). Catalysed by beta-glucosidase: PK28_04950; beta-glucosidase: PK28_00850.
- (S)-3-Hydroxybutanoyl-CoA <=> Crotonoyl-CoA. (S)-3-Hydroxybutanoyl-CoA <=> Crotonoyl-CoA + H2O (R03026, EC 4.2.1.150, 4.2.1.17). Catalysed by enoyl-CoA hydratase: PK28_09005; short-chain-enoyl-CoA hydratase: PK28_16185.
- 5-Phosphoribosylamine <=> 5'-Phosphoribosylglycinamide. ATP + 5-Phosphoribosylamine + Glycine <=> ADP + Orthophosphate + 5'-Phosphoribosylglycinamide (R04144, EC 6.3.4.13). Catalysed by phosphoribosylamine---glycine ligase: PK28_00050.
- 5'-Phosphoribosyl-N-formylglycinamide <=> 2-(Formamido)-N1-(5'-phosphoribosyl)acetamidine. ATP + 5'-Phosphoribosyl-N-formylglycinamide + L-Glutamine + H2O <=> ADP + Orthophosphate + 2-(Formamido)-N1-(5'-phosphoribosyl)acetamidine + L-Glutamate (R04463, EC 6.3.5.3). Catalysed by phosphoribosylformylglycinamidine synthase subunit PurSL: PK28_00070.
- 2-(Formamido)-N1-(5'-phosphoribosyl)acetamidine <=> Aminoimidazole ribotide. ATP + 2-(Formamido)-N1-(5'-phosphoribosyl)acetamidine <=> ADP + Orthophosphate + Aminoimidazole ribotide (R04208, EC 6.3.3.1). Catalysed by phosphoribosylformylglycinamidine cyclo-ligase: PK28_00035.
- Aminoimidazole ribotide <=> 5-Carboxyamino-1-(5-phospho-D-ribosyl)imidazole. ATP + Aminoimidazole ribotide + HCO3- <=> ADP + Orthophosphate + 5-Carboxyamino-1-(5-phospho-D-ribosyl)imidazole (R07404, EC 6.3.4.18). Catalysed by 5-(carboxyamino)imidazole ribonucleotide synthase: PK28_11900.
- 5-Carboxyamino-1-(5-phospho-D-ribosyl)imidazole <=> 1-(5-Phospho-D-ribosyl)-5-amino-4-imidazolecarboxylate (R07405, EC 5.4.99.18). Catalysed by 5-(carboxyamino)imidazole ribonucleotide mutase: PK28_06495, PK28_11895.
- 1-(5-Phospho-D-ribosyl)-5-amino-4-imidazolecarboxylate <=> 1-(5'-Phosphoribosyl)-5-amino-4-(N-succinocarboxamide)-imidazole. ATP + 1-(5-Phospho-D-ribosyl)-5-amino-4-imidazolecarboxylate + L-Aspartate <=> ADP + Orthophosphate + 1-(5'-Phosphoribosyl)-5-amino-4-(N-succinocarboxamide)-imidazole (R04591, EC 6.3.2.6). Catalysed by phosphoribosylaminoimidazole-succinocarboxamide synthase: PK28_00060.
- 1-(5'-Phosphoribosyl)-5-amino-4-(N-succinocarboxamide)-imidazole <=> 1-(5'-Phosphoribosyl)-5-amino-4-imidazolecarboxamide. 1-(5'-Phosphoribosyl)-5-amino-4-(N-succinocarboxamide)-imidazole <=> Fumarate + 1-(5'-Phosphoribosyl)-5-amino-4-imidazolecarboxamide (R04559, EC 4.3.2.2). Catalysed by adenylosuccinate lyase: PK28_13160.
- 1-(5'-Phosphoribosyl)-5-amino-4-imidazolecarboxamide <=> 1-(5'-Phosphoribosyl)-5-formamido-4-imidazolecarboxamide. 10-Formyltetrahydrofolate + 1-(5'-Phosphoribosyl)-5-amino-4-imidazolecarboxamide <=> Tetrahydrofolate + 1-(5'-Phosphoribosyl)-5-formamido-4-imidazolecarboxamide (R04560, EC 2.1.2.3). Catalysed by phosphoribosylaminoimidazolecarboxamide formyltransferase / IMP cyclohydrolase: PK28_04340.
- (2S,3S)-3-Hydroxy-2-methylbutanoyl-CoA <=> 2-Methylbut-2-enoyl-CoA. (2S,3S)-3-Hydroxy-2-methylbutanoyl-CoA <=> 2-Methylbut-2-enoyl-CoA + H2O (R04204, EC 4.2.1.17). Catalysed by enoyl-CoA hydratase: PK28_09005.
- 2-Octaprenyl-6-methoxy-1,4-benzoquinone <=> 2-Octaprenyl-3-methyl-6-methoxy-1,4-benzoquinone. 2-Octaprenyl-6-methoxy-1,4-benzoquinone + S-Adenosyl-L-methionine <=> 2-Octaprenyl-3-methyl-6-methoxy-1,4-benzoquinone + S-Adenosyl-L-homocysteine (R04990). Catalysed by demethylmenaquinone methyltransferase / 2-methoxy-6-polyprenyl-1,4-benzoquinol methylase: PK28_09045.
- D-Fructose <=> D-Fructose 6-phosphate. ATP + D-Fructose <=> ADP + D-Fructose 6-phosphate (R00760, EC 2.7.1.4). Catalysed by fructokinase: PK28_07240, PK28_17850.
- Sucrose <=> D-Fructose. Sucrose + H2O <=> D-Fructose + D-Glucose (R00801, EC 3.2.1.20). Catalysed by alpha-glucosidase: PK28_13435.
- UDP-glucose <=> alpha,alpha'-Trehalose 6-phosphate. UDP-glucose + alpha-D-Glucose 6-phosphate <=> UDP + alpha,alpha'-Trehalose 6-phosphate (R02737, EC 2.4.1.15). Catalysed by trehalose 6-phosphate synthase/phosphatase: PK28_11435.
- alpha,alpha'-Trehalose 6-phosphate <=> alpha,alpha-Trehalose. alpha,alpha'-Trehalose 6-phosphate + H2O <=> alpha,alpha-Trehalose + Orthophosphate (R02778, EC 3.1.3.12). Catalysed by trehalose 6-phosphate synthase/phosphatase: PK28_11435.
- (S)-3-Methyl-2-oxopentanoic acid + Enzyme N6-(lipoyl)lysine <=> [Dihydrolipoyllysine-residue (2-methylpropanoyl)transferase] S-(2-methylbutanoyl)dihydrolipoyllysine + CO2 (R04225, EC 1.2.4.4). Catalysed by 2-oxoisovalerate dehydrogenase E1 component: PK28_10435.
- Prephytoene diphosphate <=> all-trans-Phytoene + Diphosphate (R07270, EC 2.5.1.32). Catalysed by 15-cis-phytoene synthase: PK28_06805.
- Enzyme N6-(dihydrolipoyl)lysine + NAD+ <=> Enzyme N6-(lipoyl)lysine + NADH + H+ (R07618, EC 1.8.1.4). Catalysed by dihydrolipoyl dehydrogenase: PK28_00265.

## Other genes on the map
- PK28_11290: phosphate acyltransferase [K03621; EC 2.3.1.274]

The pathway described above: Biosynthesis of secondary metabolites - Hymenobacter sp. DG25B
KEGG pathway hyd01110

## Modules complete in this genome
- Lysine biosynthesis, DAP aminotransferase pathway, aspartate => lysine (M00527)
- Cysteine biosynthesis, serine => cysteine (M00021)
- Tryptophan biosynthesis, chorismate => tryptophan (M00023)
- Histidine biosynthesis, PRPP => histidine (M00026)
- Glyoxylate cycle (M00012)
- Heme biosynthesis, plants and bacteria, glutamate => heme (M00121)
- Lycopene biosynthesis, geranylgeranyl-PP => lycopene (M00097)
- dTDP-L-Rha biosynthesis, Glc-1P => dTDP-L-Rha (M00793)
- Astaxanthin biosynthesis, beta-carotene => astaxanthin (M01044)
- Zeaxanthin biosynthesis, lycopene => beta-carotene => zeaxanthin (M01045)
